panAcinetobacter (opencobra/cobratoolbox): Heme synthesis
Organism: an organism or community that the file does not name
9 reactions and 9 genes.

- Fe2+ + Protoporphyrin => 2 H+ + Protoheme in the cytosol. Ferrochelatase, Cytosol, encoded by g.1744.peg.3381.
- Farnesyl diphosphate + H2O + Protoheme => Heme O + Diphosphate in the cytosol. Heme O synthase (EC 2.5.1.-), encoded by g.1744.peg.1268.
- L-Glutamate 1-semialdehyde <=> 5-Amino-4-oxopentanoate in the cytosol. glutamate-1-semialdehyde aminotransferase (EC 5.4.3.8), encoded by g.1744.peg.1267.
- 2 5-Amino-4-oxopentanoate => 2 H2O + H+ + Porphobilinogen in the cytosol. Porphobilinogen Synthase (EC 4.2.1.24), encoded by g.1744.peg.3103.
- H2O + 4 Porphobilinogen => Hydroxymethylbilane + 4 Ammonium in the cytosol. Hydroxymethylbilane Synthase (EC 2.5.1.61, 4.3.1.8), encoded by g.1744.peg.2230.
- Hydroxymethylbilane => H2O + Uroporphyrinogen III in the cytosol. Uroporphyrinogen-Iii Synthase (EC 4.2.1.75), encoded by g.1744.peg.2345.
- 4 H+ + Uroporphyrinogen III => 4 CO2 + Coproporphyrinogen III in the cytosol. Uroporphyrinogen Decarboxylase (Uroporphyrinogen Iii) (EC 4.1.1.37), encoded by g.1744.peg.1405.
- Coproporphyrinogen III + 2 H+ + O2 => 2 CO2 + 2 H2O + Protoporphyrinogen IX in the cytosol. Coproporphyrinogen Oxidase (O2 Required) (EC 1.3.3.3), encoded by g.1744.peg.2510 or g.1744.peg.2716.
- UroporphyrinogenI + 4 H+ => 4 CO2 + Coproporphyrinogen I in the cytosol. uroporphyrinogen decarboxylase (uroporphyrinogen I), encoded by g.1744.peg.1405.

Genes: g.1744.peg.2510, g.1744.peg.2716, g.1744.peg.3381, g.1744.peg.1267, g.1744.peg.1268, g.1744.peg.2230, g.1744.peg.3103, g.1744.peg.2345, g.1744.peg.1405